Folate Metabolism in Micrococcus luteus NCTC 2665
Subsystem of EMBL GEMs Micrococcus luteus NCTC 2665, a genome-scale metabolic model of Micrococcus luteus NCTC 2665. It holds 12 reactions and 11 genes.
The model file names no subsystems; reactions are grouped by the subsystem or pathway that their identifiers have in BiGG, VMH, KEGG or MetaCyc, so a group may be only a fragment of its pathway.

- NADPH + Folate => 7,8-Dihydrofolate + NADP+ in the cytosol. Folate reductase (EC 1.5.1.3), encoded by WP_010080358.1.
- Glycolaldehyde + H2O + NAD+ => Glycolate + 2 H+ + NADH in the cytosol. Glycolaldehyde dehydrogenase (EC 1.2.1.21), encoded by WP_010079691.1.
- ATP + 2 Amino 4 hydroxy 6 hydroxymethyl 7 8 dihydropteridine => AMP + H+ + 2 Amino 4 hydroxy 6 hydroxymethyl 7 8 dihydropteridine diphosphate in the cytosol. 2-amino-4-hydroxy-6-hydroxymethyldihydropteridine diphosphokinase, encoded by WP_010079668.1.
- 4-Aminobenzoate + 2 Amino 4 hydroxy 6 hydroxymethyl 7 8 dihydropteridine diphosphate => Dihydropteroate + Diphosphate in the cytosol. Dihydropteroate synthase (EC 2.5.1.15), encoded by WP_010079668.1 or WP_010079670.1 or WP_012750986.1.
- 5-Formyltetrahydrofolate + H+ => H2O + 5,10-Methenyltetrahydrofolate in the cytosol. Aminomethyltransferase (EC 2.1.2.10), encoded by WP_010079515.1.
- H2O + 5,10-Methenyltetrahydrofolate <=> 10-Formyltetrahydrofolate + H+ in the cytosol. Methenyltetrahydrofolate cyclohydrolase (EC 3.5.4.9), encoded by WP_010079360.1 or WP_029248205.1.
- 10-Formyltetrahydrofolate + H2O => Formate + H+ + 5,6,7,8-Tetrahydrofolate in the cytosol. Formyltetrahydrofolate deformylase (EC 3.5.1.10), encoded by WP_010079366.1.
- Glycine + NAD+ + 5,6,7,8-Tetrahydrofolate => CO2 + 5,10-Methylenetetrahydrofolate + NADH + Ammonium in the cytosol. Glycine Cleavage System (EC 2.1.2.10), encoded by gcvH.
- 5,10-Methylenetetrahydrofolate + NADP+ <=> 5,10-Methenyltetrahydrofolate + NADPH in the cytosol. Methylenetetrahydrofolate dehydrogenase (NADP) (EC 1.5.1.5), encoded by WP_010079360.1.
- H2O + 5,10-Methenyltetrahydrofolate => 5-Formyltetrahydrofolate + H+ in the cytosol. Tetrahydrofolate aminomethyltransferase (EC 2.1.2.10), no gene assigned.
- 5-Formyltetrahydrofolate + ATP => ADP + 5,10-Methenyltetrahydrofolate + Phosphate in the cytosol. 5 formethyltetrahydrofolate cyclo ligase (EC 6.3.3.2), encoded by WP_010080445.1.
- 5,10-Methylenetetrahydrofolate + NAD+ => 5,10-Methenyltetrahydrofolate + NADH in the cytosol. Methylenetetrahydrofolate dehydrogenase  NAD (EC 1.5.1.15), encoded by WP_010079360.1.